# C5-Branched dibasic acid metabolism - Acidovorax sp. KKS102
KEGG pathway ack00660
Organism: Acidovorax sp. KKS102 (Prokaryotes > Bacteria > Betaproteobacteria > Acidovorax)
Derived from the reference map by orthology, which does not show that the pathway is active here.
Class: Metabolism > Carbohydrate metabolism

[Isoleucine biosynthesis, pyruvate => 2-oxobutanoate (module M00535, partly present)]
1. Pyruvate => (R)-2-Methylmalate. Reaction R07399. No gene is listed for this step.
2. (R)-2-Methylmalate <=> 2-Methylmaleate. (R)-2-Methylmalate <=> 2-Methylmaleate + H2O (R03896, EC 4.2.1.35). Catalysed by 3-isopropylmalate/(R)-2-methylmalate dehydratase large subunit: C380_11770, C380_14835, C380_07465, C380_19400; 3-isopropylmalate/(R)-2-methylmalate dehydratase small subunit: C380_11775, C380_14830, leuD (C380_07455), C380_19395.
3. 2-Methylmaleate <=> D-erythro-3-Methylmalate. 2-Methylmaleate + H2O <=> D-erythro-3-Methylmalate (R03898, EC 4.2.1.35). Catalysed by 3-isopropylmalate/(R)-2-methylmalate dehydratase large subunit: C380_11770, C380_14835, C380_07465, C380_19400; 3-isopropylmalate/(R)-2-methylmalate dehydratase small subunit: C380_11775, C380_14830, leuD, C380_19395.
4. D-erythro-3-Methylmalate <=> 2-Oxobutanoate. 2-Oxobutanoate + CO2 + NADH + H+ <=> D-erythro-3-Methylmalate + NAD+ (R00994, EC 1.1.1.85). Catalysed by 3-isopropylmalate dehydrogenase: C380_07450.

[Further reactions]
  Pyruvate => Parapyruvate. Parapyruvate <=> 2 Pyruvate (R00008, EC 4.1.3.17). Catalysed by 4-hydroxy-4-methyl-2-oxoglutarate aldolase: C380_13065, C380_22720.
  Pyruvate => (S)-2-Acetolactate. (S)-2-Acetolactate + CO2 <=> 2 Pyruvate (R00226, EC 2.2.1.6). Catalysed by acetolactate synthase I/II/III large subunit: C380_07095, C380_09665; acetolactate synthase I/III small subunit: ilvH (C380_09670).
  Itaconate <=> Itaconyl-CoA. ATP + Itaconate + CoA <=> ADP + Orthophosphate + Itaconyl-CoA (R02404, EC 6.2.1.5). Catalysed by succinyl-CoA synthetase alpha subunit: C380_23300; succinyl-CoA synthetase beta subunit: sucC (C380_23305).
